reduced_model_S30 (LewisLabUCSD/iCHO3K): OXIDATIVE PHOSPHORYLATION
Organism: an organism or community that the file does not name
4 reactions and 43 genes.

1. cytochrome c oxidase, mitochondrial Complex IV
   7.92 H+ [mitochondrion] + o2 [mitochondrion] + 4 ferrocytochrome c [mitochondrion] → 1.96 h2o [mitochondrion] + 4 ferricytochrome c [mitochondrion] + 4 H+ [mitochondrial intermembrane space] + 0.02 superoxide anion [mitochondrion]
   Genes: COX1 and COX2 and COX3 and LOC100770670 and LOC100757022 and LOC100765757 and LOC100768321 and LOC100764001 and LOC100757101 and (LOC100766809 or LOC100768457) and LOC113837268 and LOC103161269 and (LOC100756540 or LOC100767351) and (LOC100764866 or LOC100772782) and LOC103158861 and (LOC100756118 or LOC100759281) and LOC100755207 and LOC100767292 and LOC100764018 and LOC100762701 and LOC100761465 and LOC100759549 and LOC100766959 and LOC100761903 and LOC100756398 and LOC100763079 and LOC100772471 and LOC100751499 and LOC100758725 and LOC100758878 and LOC100768660 and LOC100769017

2. Complex II reaction for respiratory chain
   ubiquinone-10 + FADH2 → ubiquinol-10 + FAD  (mitochondrion)
   Genes: Etfdh or (Etfb and Etfa)

3. inorganic diphosphatase, EC 3.6.1.1
   diphosphate + h2o → H+ + 2 phosphate  (cytosol)
   Genes: Ppa1 or Lhpp or Prune1

4. inorganic diphosphatase, EC 3.6.1.1
   h2o + diphosphate → H+ + 2 phosphate  (mitochondrion)
   Genes: LOC100756805